One subsystem of Prokaryote_Universal (emmamglass/reconstructor), a genome-scale metabolic model of an organism or community that the file does not name: 10 reactions.
The model file names no subsystems; reactions are grouped by the subsystem or pathway that their identifiers have in BiGG, VMH, KEGG or MetaCyc, so a group may be only a fragment of its pathway.

1. L-alanine transport via diffusion (extracellular to periplasm)
   L-Alanine [extracellular] ⇌ L-Alanine [cytosol]

2. Trans-Rxnbwi-115362.Ce.Maizeexp.L-Alpha-Alanine_L-Alpha-Alanine
   L-Alanine [extracellular] ⇌ L-Alanine [cytosol]

3. Alanine transport from mitochondia to cytoplasm
   L-Alanine [extracellular] ⇌ L-Alanine [cytosol]

4. Trans-Rxn0-469.Cp
   L-Alanine [extracellular] ⇌ L-Alanine [cytosol]

5. Intracellular L Alanine Transport Between Cytosol And Plastid
   L-Alanine [extracellular] ⇌ L-Alanine [cytosol]

6. Alanine transport
   L-Alanine [extracellular] ⇌ L-Alanine [cytosol]

7. L-aspartate transport via diffusion (extracellular to periplasm)
   L-Aspartate [extracellular] ⇌ L-Aspartate [cytosol]

8. Trans-Rxnbwi-115362.Ce.Maizeexp.L-Aspartate_L-Aspartate
   L-Aspartate [extracellular] ⇌ L-Aspartate [cytosol]

9. L-aspartate nuclear transport via diffusion
   L-Aspartate [extracellular] ⇌ L-Aspartate [cytosol]

10. EX_asp_L_e
   L-Aspartate [extracellular] ⇌ L-Aspartate [cytosol]

Subsystem: C4 photosynthetic carbon assimilation cycle, NAD-ME type